AGORA2 Enterococcus faecalis T5: genome-scale metabolic model of Enterococcus faecalis T5 (version 2.01)
AGORA2 reconstructs the metabolism of human-associated microbes: drafts from KBase/ModelSEED refined with the DEMETER pipeline (Heinken et al. 2023, PMID 36658342).

The model has 1240 reactions, 1071 metabolites and 782 genes. Metabolites by compartment: cytosol 906, extracellular space 165.

Subsystems (reactions, genes):
- Exchange/demand reaction: 180, 111
- Transport, extracellular: 174, 177
- Glycerophospholipid metabolism: 155, 19
- Fatty acid synthesis: 109, 5
- Nucleotide interconversion: 70, 35
- Cell wall biosynthesis: 64, 31
- Glycolysis/gluconeogenesis: 30, 34
- Ubiquinone and other terpenoid-quinone biosynthesis: 24, 10
- Folate metabolism: 22, 15
- Pyrimidine synthesis: 22, 15
- Pentose phosphate pathway: 21, 17
- Peptide metabolism: 18, 2
- Pyruvate metabolism: 17, 22
- Valine, leucine, and isoleucine metabolism: 16, 8
- Pyrimidine catabolism: 16, 12
- Arginine and proline metabolism: 15, 15
- Purine catabolism: 12, 11
- Methionine and cysteine metabolism: 12, 15
- Glycine, serine, alanine, and threonine metabolism: 12, 11
- Terpenoid backbone biosynthesis: 12, 6
- Vitamin B12 metabolism: 11, 1
- Aminosugar metabolism: 11, 14
- Purine synthesis: 11, 12
- Reactions with no subsystem: 11, 10
- Phenylalanine metabolism: 11, 13
- NAD metabolism: 11, 9
- Starch and sucrose metabolism: 10, 12
- Fructose and mannose metabolism: 10, 9
- Inositol phosphate metabolism: 9, 6
- CoA synthesis: 9, 9
- Thiamine metabolism: 9, 10
- Galactose metabolism: 8, 11
- Lysine metabolism: 7, 6
- Glutamate metabolism: 7, 8
- Heme synthesis: 7, 2
- Pentose and glucuronate interconversions: 6, 8
- Alanine and aspartate metabolism: 6, 7
- Drug metabolism: 6, 7
- Vitamin B2 metabolism: 6, 6
- Tyrosine metabolism: 5, 6
- Squalene and cholesterol synthesis: 5, 5
- Propanoate metabolism: 4, 4
- Nucleotide salvage pathway: 4, 4
- Glutathione metabolism: 4, 4
- Citric acid cycle: 4, 6
- Cholesterol metabolism: 4, 5
- Urea cycle: 4, 1
- Vitamin B6 metabolism: 3, 5
- Fatty acid oxidation: 3, 4
- Butanoate metabolism: 3, 2
- Plant polysaccharide degradation: 3, 0
- Glyoxylate and dicarboxylate metabolism: 3, 2
- ROS detoxification: 3, 3
- Benzoate degradation: 2, 2
- Nucleotide sugar metabolism: 2, 3
- tRNA Charging: 2, 1
- Selenoamino acid metabolism: 2, 2
- Unassigned: 2, 5
- Aminobenzoate degradation: 1, 1
- Ascorbate and aldarate metabolism: 1, 1
- Biotin metabolism: 1, 3
- Tetrahydrobiopterin metabolism: 1, 1
- Miscellaneous: 1, 0
- Biosynthesis of siderophore group nonribosomal peptides: 1, 1
- Oxidative phosphorylation: 1, 1
- Lipoate metabolism: 1, 2
- Lipopolysaccharide biosynthesis: 1, 1
- Others: 1, 1
- Sulfur metabolism: 1, 2